One subsystem of Hyphomicrobium-nitrativorans (paromita98/RECONSTRUCTION-OF-GENOME-SCALE-METABOLIC-MODEL), a genome-scale metabolic model of Hyphomicrobium nitrativorans: 4 reactions and 6 genes.

- 2 Acetyl-CoA <=> CoA + Acetoacetyl-CoA in the cytosol. Acetyl-CoA:acetyl-CoA C-acetyltransferase (EC 2.3.1.9), encoded by NC_022997_1_2401796_2400630 or NC_022997_1_627319_626147 or NC_022997_1_964539_965708.
- L-Lysine <=> L-beta-Lysine in the cytosol. L-Lysine 2,3-aminomutase (EC 5.4.3.2), encoded by NC_022997_1_2817131_2818147.
- 2 NADH + Crotonyl-CoA + 2 Oxidizedferredoxin => 2 NAD + Butyryl-CoA + 2 Reducedferredoxin in the cytosol. Butyryl-CoA dehydrogenase (Etf complex) (EC 1.3.1.109), encoded by NC_022997_1_3634796_3633636.
- Acetyl-CoA + Butyryl-CoA <=> CoA + 3-Oxohexanoyl-CoA in the cytosol. butanoyl-CoA:acetyl-CoA C-butanoyltransferase (EC 2.3.1.9, 2.3.1.16), encoded by NC_022997_1_2401796_2400543.

Genes: NC_022997_1_2401796_2400630, NC_022997_1_627319_626147, NC_022997_1_964539_965708, NC_022997_1_2817131_2818147, NC_022997_1_2401796_2400543, NC_022997_1_3634796_3633636

Subsystem: L-lysine fermentation to acetate and butanoate